SRR9219983.asm1 (Gibbons-Lab/2021_microbiome_course_data): Galactose metabolism
Organism: an organism or community that the file does not name
7 reactions and 7 genes.
The model file names no subsystems; reactions are grouped by the subsystem or pathway that their identifiers have in BiGG, VMH, KEGG or MetaCyc, so a group may be only a fragment of its pathway.

1. Galactose-6-phosphate isomerase (GAL6PI)
   D-Galactose 6-phosphate ⇌ D-Tagatose 6-phosphate  (cytosol)
   Genes: k141_41_35
   MetaNetX MNXR99928

2. CT6PT
   CTP + D-Tagatose 6-phosphate → CDP + H+ + D-Tagatose 1,6-biphosphate  (cytosol)
   Genes: k141_122_49 or k141_199_62

3. IT6PT
   ITP + D-Tagatose 6-phosphate → H+ + IDP + D-Tagatose 1,6-biphosphate  (cytosol)
   Genes: k141_109_129

4. UT6PT
   D-Tagatose 6-phosphate + UTP → H+ + D-Tagatose 1,6-biphosphate + UDP  (cytosol)
   Genes: k141_122_49 or k141_199_62

5. Aldose 1-epimerase (galactose) (GALM2), EC 5.1.3.3
   Beta D-Galactose → D-Galactose  (cytosol)
   Genes: k141_85_18
   Rhea 28675, 28676; MetaNetX MNXR99987

6. Galactose 1 phosphate uridylyltransferase (GALT), EC 2.7.7.10, 2.7.7.64
   Alpha-D-Galactose 1-phosphate + H+ + UTP ⇌ Diphosphate + UDPgalactose  (cytosol)
   Genes: k141_150_28
   Rhea 14209, 14210; KEGG R00502; MetaNetX MNXR100014

7. Raffinose galactohydrolase (RAFGH), EC 3.2.1.22
   H2O + Raffinose → D-Galactose + Sucrose  (cytosol)
   Genes: k141_85_17
   KEGG R01103, R06070; MetaNetX MNXR103419

Genes: k141_122_49, k141_199_62, k141_41_35, k141_85_18, k141_150_28, k141_109_129, k141_85_17